iMM1415 (ImNotaGit/MTA): Vitamin B6 Metabolism
Organism: Mus musculus
9 reactions and 4 genes.

- H2O + Pyridoxamine 5'-phosphate -> Phosphate + Pyridoxamine in the cytosol. Hypothetical enyme (EC 3.1.3.74), encoded by Pdxp.
- ATP C10H12N5O13P3 + Pyridoxamine -> ADP C10H12N5O10P2 + H+ + Pyridoxamine 5'-phosphate in the cytosol. Pyridoxamine kinase (EC 2.7.1.35), encoded by Pdxk.
- H2O + O2 + Pyridoxamine 5'-phosphate <-> Hydrogen peroxide + Ammonium + Pyridoxal 5'-phosphate in the cytosol. Pyridoxamine 5'-phosphate oxidase (EC 1.4.3.5), encoded by Pnpo.
- O2 + Pyridoxine 5'-phosphate <-> Hydrogen peroxide + Pyridoxal 5'-phosphate in the cytosol. Pyridoxine 5'-phosphate oxidase (EC 1.4.3.5), encoded by Pnpo.
- H2O + Pyridoxal 5'-phosphate -> Phosphate + Pyridoxal in the cytosol. Pyridoxal 5-phosphate phosphatase (EC 3.1.3.74), encoded by Pdxp.
- H2O + O2 + Pyridoxal -> 4-Pyridoxate + Hydrogen peroxide in the cytosol. Pyridoxal dehydrogenase (EC 1.2.3.8), encoded by Aox1.
- ATP C10H12N5O13P3 + Pyridoxal -> ADP C10H12N5O10P2 + H+ + Pyridoxal 5'-phosphate in the cytosol. Pyridoxal kinase (EC 2.7.1.35), encoded by Pdxk.
- H2O + Pyridoxine 5'-phosphate -> Phosphate + Pyridoxine in the cytosol. Pyridoxine 5-phosphate phosphatase (EC 3.1.3.74), encoded by Pdxp.
- ATP C10H12N5O13P3 + Pyridoxine -> ADP C10H12N5O10P2 + H+ + Pyridoxine 5'-phosphate in the cytosol. Pyridoxine kinase (EC 2.7.1.35), encoded by Pdxk.

Genes: Pdxp, Pnpo, Pdxk, Aox1